One subsystem of iBsu1147_modify (tibbdc/ecBSU1), a genome-scale metabolic model of Bacillus subtilis subsp. subtilis str. 168: 5 reactions and 7 genes.
The model file names no subsystems; reactions are grouped by the subsystem or pathway that their identifiers have in BiGG, VMH, KEGG or MetaCyc, so a group may be only a fragment of its pathway.

reaction | equation | compartment | EC | gene rule | PMID
NAD-dependent malic enzyme (EC 1.1.1.38);Malolactic enzyme (EC 1.-.-.-)(BSU23550) | (S)-Malate + NAD+ → CO2 + NADH + Pyruvate | cytosol | 1.-.-.- | mleA or maeC or maeA | -
Methylisocitrate lyase (EC 4.1.3.30) | (2S,3R)-3-Hydroxybutane-1,2,3-tricarboxylate ⇌ Pyruvate + Succinate | cytosol | 4.1.3.30 | mmgF | -
NADP-dependent malic enzyme (EC 1.1.1.40) | (S)-Malate + NADP+ → CO2 + NADPH + Pyruvate | cytosol | 1.1.1.40 | maeB | -
Phosphoenolpyruvate carboxykinase [ATP] (EC 4.1.1.49) | ATP + H+ + Oxaloacetate → ADP + CO2 + Phosphoenolpyruvate | cytosol | 4.1.1.49 | pckA | -
2-methylcitrate synthase (EC 2.3.3.5) | H2O + Oxaloacetate + Propanoyl-CoA → 2-Methylcitrate + CoA + H+ | cytosol | 2.3.3.5 | mmgD | -

Subsystem: Anaplerotic Reactions